Tryptophan metabolism in Bradyrhizobium japonicum (strain USDA 110)
Subsystem of Path2Models BMID000000140454, a genome-scale metabolic model of Bradyrhizobium japonicum (strain USDA 110). It holds 25 reactions and 79 genes.
The model assigns no subsystems; reactions are grouped by the KEGG pathway of their KEGG reaction, so a group may be only a fragment of its pathway. Arrows are two-way because the pipeline did not curate directions.

1. (S)-3-Hydroxybutanoyl-CoA hydro-lyase (MNXR1863_i), EC 4.2.1.-, 4.2.1.116, 4.2.1.17, 4.2.1.55
   H2O + crotonoyl-CoA(4-) ⇌ (S)-3-hydroxybutanoyl-CoA(4-)  (intracellular)
   Genes: bll3036 or blr1160 or blr2428 or blr3445 or blr3956 or blr7268 or blr7857 or MetaCyc_GJEJ_1170_MONOMER or MetaCyc_GJEJ_2251_MONOMER or MetaCyc_GJEJ_2666_MONOMER or MetaCyc_GJEJ_2678_MONOMER or MetaCyc_GJEJ_3060_MONOMER or MetaCyc_GJEJ_5001_MONOMER or MetaCyc_GJEJ_6412_MONOMER or MetaCyc_GJEJ_8012_MONOMER
   KEGG R03026

2. (S)-3-Hydroxybutanoyl-CoA:NAD+ oxidoreductase (MNXR2899_i), EC 1.1.1.157, 1.1.1.211, 1.1.1.35
   H(+) + NADH(2-) + acetoacetyl-CoA(4-) ⇌ (S)-3-hydroxybutanoyl-CoA(4-) + NAD(+)  (intracellular)
   Genes: bll7821 or blr1160 or blr2428 or bll6223 or blr1379 or blr6087
   KEGG R01975

3. 2-oxoadipate dehydrogenase complex (MNXR103_i), EC 1.2.1.52, 1.2.4.2, 1.8.1.4, 2.3.1.61
   CoA + 2-oxoadipate(2-) + NAD(+) ⇌ NADH(2-) + CO(2) + glutaryl-CoA(5-)  (intracellular)
   Genes: bll0452
   KEGG R01933

4. Glutaryl-CoA:(acceptor) 2,3-oxidoreductase (decarboxylating) (MNXR58248_i), EC 1.3.8.6, 1.3.99.7
   CO(2) + crotonoyl-CoA(4-) + a reduced electron-transfer flavoprotein ⇌ Electron-transferring flavoprotein + glutaryl-CoA(5-)  (intracellular)
   Genes: blr2616
   KEGG R02488

5. L-tryptophan:oxygen 2-oxidoreductase (decarboxylating) (MNXR7538_i), EC 1.13.12.3
   dioxygen + L-tryptophan zwitterion ⇌ CO(2) + H2O + indole-3-acetamide  (intracellular)
   KEGG R00679

6. Indole-3-acetamide hydro-lyase (MNXR15529_i), EC 4.2.1.84
   indole-3-acetamide ⇌ indole-3-acetonitrile + H2O  (intracellular)
   Genes: bll4497 or bll4498 or MetaCyc_GJEJ_4528_MONOMER or MetaCyc_GJEJ_4529_MONOMER
   KEGG R04020

7. 3-Indoleacetonitrile aminohydrolase (MNXR3912_i), EC 3.5.5.1
   H(+) + indole-3-acetonitrile + 2 H2O ⇌ H(+) + NH4(+) + indole-3-acetate  (intracellular)
   Genes: blr3397 or MetaCyc_GJEJ_3421_MONOMER
   KEGG R03093

8. Indole-3-acetaldehyde:NAD+ oxidoreductase (MNXR654_i), EC 1.2.1.3
   H2O + indole-3-acetaldehyde + NAD(+) ⇌ 2 H(+) + NADH(2-) + indole-3-acetate  (intracellular)
   Genes: bll4784 or bll6322 or bll7607 or blr2816 or blr3776 or blr5873
   KEGG R02678

9. Indole-3-acetamide amidohydrolase (MNXR55042_i), EC 3.5.1.4
   H2O + indole-3-acetamide ⇌ NH4(+) + indole-3-acetate  (intracellular)
   Genes: bll0198 or bll0246 or bll2914 or bll3874 or bll5806 or bll6733 or blr0973 or blr7896 or MetaCyc_GJEJ_981_MONOMER or MetaCyc_GJEJ_2938_MONOMER or MetaCyc_GJEJ_3370_MONOMER or MetaCyc_GJEJ_4329_MONOMER or MetaCyc_GJEJ_5017_MONOMER or MetaCyc_GJEJ_6661_MONOMER or MetaCyc_GJEJ_7335_MONOMER or MetaCyc_GJEJ_199_MONOMER or MetaCyc_GJEJ_247_MONOMER or MetaCyc_GJEJ_982_MONOMER or MetaCyc_GJEJ_1050_MONOMER or MetaCyc_GJEJ_1053_MONOMER or MetaCyc_GJEJ_2984_MONOMER or MetaCyc_GJEJ_3898_MONOMER or MetaCyc_GJEJ_5648_MONOMER or MetaCyc_GJEJ_5853_MONOMER or MetaCyc_GJEJ_6784_MONOMER or MetaCyc_GJEJ_7953_MONOMER
   KEGG R03096

10. 5-Hydroxykynurenamine:oxygen oxidoreductase(deaminating)(flavin-containing) (MNXR280_i), EC 1.4.3.4
   H2O + 5-hydroxykynurenamine + dioxygen ⇌ NH4(+) + H2O + hydrogen peroxide + quinoline-4,6-diol  (intracellular)
   Genes: blr0541
   KEGG R04908

11. 3-Hydroxykynurenamine:oxygen oxidoreductase(deaminating)(flavin-containing) (MNXR54910_i), EC 1.4.3.4
   dioxygen + 3-Hydroxykynurenamine ⇌ NH4(+) + hydrogen peroxide + quinoline-4,8-diol  (intracellular)
   Genes: blr0541
   KEGG R04907

12. 5-Hydroxytryptamine:oxygen oxidoreductase(deaminating)(flavin-containing) (MNXR276_i), EC 1.4.3.21, 1.4.3.22, 1.4.3.4
   H(+) + H2O + serotonin + dioxygen ⇌ H(+) + (5-hydroxyindol-3-yl)acetaldehyde + NH4(+) + hydrogen peroxide  (intracellular)
   Genes: blr0541
   KEGG R02908

13. 5-Hydroxyindoleacetaldehyde:NAD+ oxidoreductase (MNXR275_i), EC 1.2.1.3
   2 H(+) + NADH(2-) + (5-hydroxyindol-3-yl)acetate ⇌ (5-hydroxyindol-3-yl)acetaldehyde + H2O + NAD(+)  (intracellular)
   Genes: bll4784 or bll6322 or bll7607 or blr2816 or blr3776 or blr5873
   KEGG R04903

14. 5-hydroxyindoleacetaldehyde:oxygen oxidoreductase (MNXR274_i), EC 1.2.3.1
   H(+) + (5-hydroxyindol-3-yl)acetate + hydrogen peroxide ⇌ (5-hydroxyindol-3-yl)acetaldehyde + H2O + dioxygen  (intracellular)
   Genes: bll4784 or bll6322 or bll7607 or blr2816 or blr3776 or blr5873
   KEGG R04904

15. R02670 (MNXR46091_i), EC 1.11.1.21, 1.11.1.6
   2 H(+) + 2 hydrogen peroxide + 2 superoxide + Cinnavalininate ⇌ 2 3-hydroxyanthranilate + 4 dioxygen  (intracellular)
   Genes: bll0292 or blr6251 or blr0778
   KEGG R02670

16. 3-Hydroxy-L-kynurenine hydrolase (MNXR2978_i), EC 3.7.1.3
   H2O + 3-hydroxy-L-kynurenine zwitterion ⇌ H(+) + L-alanine zwitterion + 3-hydroxyanthranilate  (intracellular)
   Genes: blr4159 or MetaCyc_GJEJ_4185_MONOMER
   KEGG R02668

17. 3-Hydroxyanthranilate:oxygen 3,4-oxidoreductase (decyclizing) (MNXR153_i), EC 1.13.11.6
   H(+) + cis,cis-2-amino-3-(3-oxoprop-1-enyl)but-2-enedioate ⇌ 3-hydroxyanthranilate + dioxygen  (intracellular)
   KEGG R02665

18. substrate,reduced-flaboprotein:oxygen oxidoreductase (RH-hydroxylating or -epoxidizing) (MNXR21194_i), EC 1.14.14.1
   H2O + an oxidized flavoprotein + 6-hydroxymelatonin ⇌ melatonin + a reduced flavoprotein + dioxygen  (intracellular)
   Genes: blr2882
   KEGG R03629

19. L-tryptophan:oxygen 2,3-oxidoreductase (decyclizing) (MNXR5138_i), EC 1.13.11.11, 1.13.11.52
   dioxygen + L-tryptophan zwitterion ⇌ N-formyl-L-kynurenine zwitterion  (intracellular)
   Genes: blr4158
   KEGG R00678

20. Formylkynurenine hydrolase (MNXR3226_i), EC 3.7.1.3
   H(+) + N-formylanthranilate + L-alanine zwitterion ⇌ N-formyl-L-kynurenine zwitterion + H2O  (intracellular)
   Genes: blr4159
   KEGG R03936

21. Tryptamine:oxygen oxidoreductase(deaminating) (MNXR5148_i), EC 1.4.3.21, 1.4.3.22, 1.4.3.4
   H(+) + H2O + dioxygen + tryptaminium ⇌ H(+) + NH4(+) + hydrogen peroxide + indole-3-acetaldehyde  (intracellular)
   Genes: blr0541
   KEGG R02173

22. L-Kynurenine,NADPH:oxygen oxidoreductase (3-hydroxylating) (MNXR3185_i), EC 1.14.13.9
   H2O + NADP(+) + 3-hydroxy-L-kynurenine zwitterion ⇌ H(+) + L-kynurenine zwitterion + dioxygen + NADPH  (intracellular)
   KEGG R01960

23. L-Kynurenine hydrolase (MNXR3184_i), EC 3.7.1.3
   H2O + L-kynurenine zwitterion ⇌ H(+) + anthranilate + L-alanine zwitterion  (intracellular)
   Genes: blr4159 or MetaCyc_GJEJ_4185_MONOMER
   KEGG R00987

24. Acetyl-CoA:acetyl-CoA C-acetyltransferase (MNXR341_i), EC 2.3.1.16, 2.3.1.9
   CoA + acetoacetyl-CoA(4-) ⇌ 2 acetyl-CoA(4-)  (intracellular)
   Genes: bll0226 or bll2936 or bll3949 or bll5335 or bll6176 or bll7400 or bll7819 or blr1159 or blr2427 or blr3724 or blr3924 or blr7806
   KEGG R00238

25. R04293 (MNXR4558_i)
   H2O + quinolinate(2-) ⇌ cis,cis-2-amino-3-(3-oxoprop-1-enyl)but-2-enedioate  (intracellular)
   KEGG R04293